blankName (saracardoso/Metabolic_Models): Butanoate metabolism
Organism: Homo sapiens
7 reactions and 18 genes.

1. MAR01436, EC 6.2.1.16
   acetoacetate + ATP + CoA => acetoacetyl-CoA + AMP + PPi  (cytosol)
   Genes: AACS
   Evidence: PMID 4073493 Closed in the default model.

2. MAR01434, EC 2.3.1.9
   acetoacetyl-CoA + CoA <=> 2 acetyl-CoA  (cytosol)
   Genes: ACAT2
   Evidence: PMID 10064897, 10806397, 1121274, 11330060, 15733928, 1679347, 16927236, 17236799, 1735445, 1979337, 3194209, 6131897, 6378901, 7911016, 8241273

3. MAR03163, EC 1.3.99.3
   butyryl-CoA + FAD => crotonyl-CoA + FADH2  (mitochondria)
   Genes: ACAD10 or ACADM or ACADS or ACAD8 or ACAD9 or ACADSB or ACAD11
   Evidence: PMID 13295225, 3597357 Closed in the default model.

4. MAR07709, EC 4.2.1.55
   (R)-3-hydroxybutanoyl-CoA <=> crotonyl-CoA + H2O  (mitochondria)
   Genes: ECHDC2

5. MAR04461, EC 1.1.1.30
   (R)-3-hydroxybutanoate + NAD+ <=> acetoacetate + H+ + NADH  (mitochondria)
   Genes: BDH1 or BDH2
   Evidence: PMID 1639787, 3355176, 3705199, 475768, 719045, 7686368, 8608144, 8679568

6. MAR04604, EC 2.3.3.10
   acetoacetyl-CoA + acetyl-CoA + H2O => CoA + H+ + HMG-CoA  (peroxisome)
   Genes: HMGCS1
   Evidence: PMID 11087424, 11108725, 1358203, 7893153

7. MAR05351, EC 1.1.1.27
   2-hydroxybutyrate + NAD+ <=> 2-oxobutyrate + H+ + NADH  (cytosol)
   Genes: LDHB or UEVLD or LDHC or LDHAL6A or LDHAL6B

Genes: ACAT2, AACS, ACAD10, ACADM, ACADS, ACAD8, ACAD9, ACADSB, ACAD11, BDH1, BDH2, HMGCS1, LDHB, UEVLD, LDHC, LDHAL6A, LDHAL6B, ECHDC2